Exchange in an organism or community that the file does not name
Subsystem of iECO103_1326 (pascalaldo/bigg_models_data), a genome-scale metabolic model of an organism or community that the file does not name. It holds 54 reactions and 6 genes.

- Thiosulfate + O-Acetyl-L-serine -> Acetate + S-Sulfo-L-cysteine in the cytosol. O-acetyl-L-serine sulfhydrylase (EC 2.5.1.47), encoded by ECO103_2939.
- 2 Reduced glutathione + Hydrogen peroxide -> Oxidized glutathione + 2 H2O in the cytosol. glutathione peroxidase, encoded by ECO103_1854.
- 2-Hydroxyhepta-2-4-dienedioate <-> 2-Oxohept-3-ene-1,7-dioate in the cytosol. 2-hydroxyhepta-2,4-diene-1,7-dioate isomerase, encoded by ECO103_5136.
- Agmatine [periplasm] + Putrescine [cytosol] <-> Putrescine [periplasm] + Agmatine [cytosol]. agmatine/putrescine antiporter (periplasm), encoded by ECO103_0581.
- 2 GTP -> 2 Diphosphate + cdigmp in the cytosol. diguanylate cyclase, encoded by ECO103_1645 or ECO103_1644.
- Iron -> fe_e in the extracellular space. fe[e] Exchange, no gene assigned.
Boundary reactions, extracellular space, leaves the system: Ferrioxamine-B-fe; 4-Hydroxyphenylacetate; 4-Aminobenzoate; cis-Aconitate; Ferrioxamine-B; tricarballylate; Trithionate; 4-Hydroxy-L-threonine; Ferrioxamine-E-fe; Ferrioxamine-E; 2-3-dihydroxybenzoylserine trimer; Tetrathionate; Salmochelin-S4; Oxaloacetate; Salmochelin-S2-Fe-III; L-Cystine; 2-3-dihydroxybenzoylserine trimer-Fe-III; 2-Deoxy-D-ribose; Salmochelin-S4-Fe-III; D-Glycerate-2-phosphate; Formamide; Membrane LPS mixture; Salmochelin-SX; 2-Aminoethylphosphonate; Isocitrate; Phosphoenolpyruvate; O-antigen-x20-core-oligosaccharide-lipid-A; residual-atoms-of-reaction-DMBZIDSYN; Undecaprenyl diphosphate galactose-rhamnose-mannose-abequose-acetyl; Salmochelin-S2; N-Ribosylnicotinamide; Aminoimidazole-riboside; 1-deoxy-D-xylulose; 3-Phospho-D-glycerate; Ferrioxamine-G-fe; Undecaprenyl diphosphate galactose-rhamnose-mannose-abequose; D-Tagatose; L-gulonate; Ferrioxamine-G; Diacetyl; cellobiose; (R,R)-2,3-Butanediol; Ribitol; Benzoate; 1,3-Propanediol; D-Arabitol; KO-KDO-LIPID A.
Boundary reactions, extracellular space, closed by default: Chitobiose.

Genes: ECO103_2939, ECO103_1854, ECO103_5136, ECO103_0581, ECO103_1645, ECO103_1644